AGORA2 Enterococcus faecium HF50204: Galactose metabolism
Organism: Enterococcus faecium HF50204
7 reactions and 9 genes.

1. b-galactosidase (LACZ), EC 3.2.1.23
   Water + Lactose → D-Galactose + D-glucose  (cytosol)
   Genes: SSC_RS11405 or SSC_RS11410

2. Galactokinase (GALK), EC 2.7.1.6
   ATP + D-Galactose → ADP + D-galactopyranose 1-phosphate + proton  (cytosol)
   Genes: SSC_RS07615

3. Galactose-1-Phosphate Uridylyltransferase (GALT), EC 2.7.7.10, 2.7.7.64
   D-galactopyranose 1-phosphate + proton + UTP ⇌ Diphosphate + UDP-D-galactose(2-)  (cytosol)
   Genes: SSC_RS10930

4. UDPglucose 4-Epimerase (UDPG4E), EC 5.1.3.2
   UDPglucose ⇌ UDP-D-galactose(2-)  (cytosol)
   Genes: SSC_RS10925 or SSC_RS04200

5. UDPglucose-Hexose-1-Phosphate Uridylyltransferase (UGLT), EC 2.7.7.12
   D-galactopyranose 1-phosphate + UDPglucose ⇌ D-Glucose 1-phosphate + UDP-D-galactose(2-)  (cytosol)

6. UTP-Glucose-1-Phosphate Uridylyltransferase (GALU), EC 2.7.7.9
   D-Glucose 1-phosphate + proton + UTP ⇌ Diphosphate + UDPglucose  (cytosol)
   Genes: SSC_RS14630 or SSC_RS09105

7. Tagatose-bisphosphate aldolase (TGBPA), EC 4.1.2.40
   D-Tagatose 1,6-biphosphate ⇌ Dihydroxyacetone phosphate + Glyceraldehyde 3-phosphate  (cytosol)
   Genes: SSC_RS09375